Triacylglycerol metabolism TG(12:0/14:0/29:0) (PW007848)

Organism: Saccharomyces cerevisiae S288C
Source: YMDB

Reactions of these enzymes among the pathway's metabolites:
1. DG(12:0/14:0/0:0) + Cytidine triphosphate => PA(12:0/14:0) + Hydrogen Ion + CDP; enzyme: CTP-dependent diacylglycerol kinase 1 (DGK1)
2. PA(12:0/14:0) + Water => DG(12:0/14:0/0:0) + Phosphate; enzyme: Phosphatidic acid phosphohydrolase 1 (PAH1)
3. DG(12:0/14:0/0:0) + water => hydron + Palmitic acid + MG(29:0/0:0/0:0); enzyme: Lipase 3 (TGL3)
4. MG(29:0/0:0/0:0) + water => Palmitic acid + hydron + Glycerol; enzyme: Monoglyceride lipase (YJU3)

Proteins:
Diacylglycerol O-acyltransferase 1 (DGA1, YOR245C, Q08650); Probable 1-acyl-sn-glycerol-3-phosphate acyltransferase (SLC1, YDL052C, P33333); Glycerol-3-phosphate O-acyltransferase 1 (GPT1, YBL011W, P32784); Glycerol-3-phosphate O-acyltransferase 2 (GPT2, YKR067W, P36148); Lysophospholipid acyltransferase (ALE1, YOR175C, Q08548); CTP-dependent diacylglycerol kinase 1 (DGK1, YOR311C, Q12382); Sterol esterase TGL1 (TGL1, YKL140W, P34163); Lipase 2 (TGL2, YDR058C, P54857); Lipase 3 (TGL3, YMR313C, P40308); Lipase 5 (TGL5, YOR081C, Q12043); Lipase 4 (TGL4, YKR089C, P36165); Monoglyceride lipase (YJU3, YKL094W, P28321); Phosphatidic acid phosphohydrolase 1 (PAH1, YMR165C, P32567); Lysophosphatidic acid:oleoyl-CoA acyltransferase 1 (LOA1, YPR139C, Q06508)

Metabolites:
Coenzyme A; CDP; Palmitic acid; Glycerol 3-phosphate; Cytidine triphosphate; Glycerol; cerotic acid; hydron; water; phosphate; PA(16:0/16:1(9Z)); DG(12:0/14:0/0:0); LPA(12:0/0:0); MG(29:0/0:0/0:0); PA(12:0/14:0); TG(12:0/14:0/29:0)